Polyprenyl Metabolism in Mycobacterium tuberculosis H37Rv
Subsystem of iNJ661 (SBRG/bigg_models), a genome-scale metabolic model of Mycobacterium tuberculosis H37Rv. It holds 17 reactions and 13 genes.

1. 1-deoxy-D-xylulose 5-phosphate synthase, EC 2.2.1.7
   Pyruvate + H+ + Glyceraldehyde 3-phosphate => CO2 + 1-deoxy-D-xylulose 5-phosphate  (cytosol)
   Genes: (dxs1 [Rv2682c]) or (dxs2 [Rv3379c])

2. 1-deoxy-D-xylulose reductoisomerase, EC 1.1.1.267
   H+ + NADPH + 1-deoxy-D-xylulose 5-phosphate => NADP+ + 2-C-methyl-D-erythritol 4-phosphate  (cytosol)
   Genes: dxr [Rv2870c]

3. 2-C-methyl-D-erythritol 4-phosphate cytidylyltransferase, EC 2.7.7.60
   2-C-methyl-D-erythritol 4-phosphate + CTP + H+ => 4-(cytidine 5'-diphospho)-2-C-methyl-D-erythritol + Diphosphate  (cytosol)
   Genes: ispD [Rv3582c]

4. 4-(cytidine 5'-diphospho)-2-C-methyl-D-erythritol kinase, EC 2.7.1.148
   4-(cytidine 5'-diphospho)-2-C-methyl-D-erythritol + ATP => 2-phospho-4-(cytidine 5'-diphospho)-2-C-methyl-D-erythritol + ADP + H+  (cytosol)
   Genes: ispE [Rv1011]

5. 2-C-methyl-D-erythritol 2,4-cyclodiphosphate synthase, EC 4.6.1.12
   2-phospho-4-(cytidine 5'-diphospho)-2-C-methyl-D-erythritol => CMP + 2-C-methyl-D-erythritol 2,4-cyclodiphosphate  (cytosol)
   Genes: ispF [Rv3581c]

6. 2C-methyl-D-erythritol 2,4 cyclodiphosphate dehydratase
   H+ + 2-C-methyl-D-erythritol 2,4-cyclodiphosphate => 1-hydroxy-2-methyl-2-(E)-butenyl 4-diphosphate + H2O  (cytosol)

7. 1-hydroxy-2-methyl-2-(E)-butenyl 4-diphosphate reductase (ipdp), EC 1.17.1.2
   H+ + 1-hydroxy-2-methyl-2-(E)-butenyl 4-diphosphate + NADH => H2O + Isopentenyl diphosphate + NAD+  (cytosol)

8. UDPDPS2
   Isopentenyl diphosphate + (E,E,E,E,E,E,E,Z,Z) Decaprenyl diphosphate => Undecaprenyl diphosphate + Diphosphate  (cytosol)
   Genes: Rv2361c

9. Undecaprenyl-diphosphate synthase
   all trans Decaprenyl diphosphate + Isopentenyl diphosphate => Diphosphate + Undecaprenyl diphosphate  (cytosol)
   Genes: Rv2361c

10. Isopentenyl-diphosphate D-isomerase, EC 5.3.3.2
   Isopentenyl diphosphate <=> Dimethylallyl diphosphate  (cytosol)
   Genes: idi [Rv1745c]

11. Geranyltranstransferase, EC 2.5.1.10
   Isopentenyl diphosphate + Geranyl diphosphate => Farnesyl diphosphate + Diphosphate  (cytosol)
   Genes: Rv1086

12. Decaprenyl synthase, EC 2.5.1.91
   Farnesyl diphosphate + 7 Isopentenyl diphosphate => 7 Diphosphate + all trans Decaprenyl diphosphate  (cytosol)

13. DCPDPS
   7 Isopentenyl diphosphate + Farnesyl diphosphate => 7 Diphosphate + (E,E,E,E,E,E,E,Z,Z) Decaprenyl diphosphate  (cytosol)

14. Decaprenyl-diphosphatase
   (E,E,E,E,E,E,E,Z,Z) Decaprenyl diphosphate + H2O => (E,E,E,E,E,E,E,Z,Z) decaprenyl phosphate + H+ + Phosphate  (cytosol)
   Genes: Rv2136c

15. Phosphoribose transferase (undecaprenyl phosphate)
   (E,E,E,E,E,E,E,Z,Z) decaprenyl phosphate + 5-Phospho-alpha-D-ribose 1-diphosphate => decaprenylphosphoryl-beta-D-5-phosphoribose + Diphosphate  (cytosol)
   Genes: ubiA [Rv3806c]

16. DCPDPP
   decaprenylphosphoryl-beta-D-5-phosphoribose + H2O => Phosphate + decaprenylphosphoryl-beta-D-5-ribose  (cytosol)

17. Decaprenylphosphoryl  ribose, arabinofuranose isomerization
   decaprenylphosphoryl-beta-D-5-ribose <=> decaprenylphosphoryl-beta-D-arabinofuranose  (cytosol)
   Genes: dprE2 [Rv3791] and dprE1 [Rv3790]